A KEGG organism pathway
Organism: Escherichia coli O6:K2:H1 CFT073 (UPEC) (Prokaryotes > Bacteria > Enterobacteria > Escherichia)
Projected from a reference pathway through KEGG orthologs, so not all of it need apply to this organism.

Interactions and regulation (reference wiring, genes placed by orthology):
  ptsI activates ptsH/c4283 [ptsH] by phosphorylation.
  ptsH/c4283 [ptsH] activates the complex of crr + ptsG, nagE, the complex of malX/c3408 [malX] + crr, bglF, crr, the complex of treB + crr, the complex of c2962 [murP] + crr, the complex of celB/c1958 [celB] + celA/c1959 [celA] + celC/c1957 [celC], cmtB/cmtA/mtlA, the complex of manZ + manY + manX, the complex of c4982 [sorM] + c4983 [sorA] + c4984 [sorB] + c4985 [sorF], the complex of agaV + c3890 [agaE] + c3889 [agaW] + c3891 [agaF], the complex of agaB + c3891 [agaF] + agaD + agaC, the complex of srlE + srlB + srlA, the complex of gatB/c4278 [gatB] + gatC/c4279 [gatC] + gatA/c4277 [gatA], the complex of sgaT/c0334 [ulaA] + ptxA/c0336 [ulaC] + sgaB/c0335 [ulaB] and c4758 [ptsG] by phosphorylation.
  The complex of crr + ptsG is linked to D-Glucose 6-phosphate (relation type not given).
  The complex of manZ + manY + manX is linked to D-Mannose 6-phosphate (relation type not given).
  c4758 [ptsG] is linked to D-Glucose 6-phosphate (relation type not given).
  nagE is linked to N-Acetyl-D-glucosamine 6-phosphate (relation type not given).
  The complex of malX/c3408 [malX] + crr is linked to Maltose 6'-phosphate/D-Glucose 6-phosphate (relation type not given).
  The complex of c4982 [sorM] + c4983 [sorA] + c4984 [sorB] + c4985 [sorF] is linked to Sorbose 1-phosphate (relation type not given).
  bglF is linked to Arbutin 6-phosphate/Salicin 6-phosphate (relation type not given).
  crr is linked to Arbutin 6-phosphate/Salicin 6-phosphate/6-Phospho-beta-D-glucosyl-(1,4)-D-glucose (relation type not given).
  The complex of agaB + c3891 [agaF] + agaD + agaC is linked to D-Galactosamine 6-phosphate (relation type not given).
  The complex of agaV + c3890 [agaE] + c3889 [agaW] + c3891 [agaF] is linked to N-Acetyl-D-galactosamine 6-phosphate (relation type not given).
  The complex of c2962 [murP] + crr is linked to N-Acetylmuramic acid 6-phosphate (relation type not given).
  The complex of treB + crr is linked to alpha,alpha'-Trehalose 6-phosphate (relation type not given).
  The complex of gatB/c4278 [gatB] + gatC/c4279 [gatC] + gatA/c4277 [gatA] is linked to Galactitol 1-phosphate (relation type not given).
  The complex of srlE + srlB + srlA is linked to Sorbitol 6-phosphate (relation type not given).
  cmtB/cmtA/mtlA is linked to D-Mannitol 1-phosphate (relation type not given).
  The complex of sgaT/c0334 [ulaA] + ptxA/c0336 [ulaC] + sgaB/c0335 [ulaB] is linked to L-Ascorbate 6-phosphate (relation type not given).
  The complex of celB/c1958 [celB] + celA/c1959 [celA] + celC/c1957 [celC] is linked to N,N'-Diacetylchitobiose 6'-phosphate/6-Phospho-beta-D-glucosyl-(1,4)-D-glucose (relation type not given).
  ptsI activates fruB/ptsH/c4283 [ptsH] by phosphorylation.
  fruB/ptsH/c4283 [ptsH] activates fruA group (fruA, c4485 [fruA], c4486 [fruAb], c4487 [fruB]) by phosphorylation.
  D-Glucose is linked to the complex of crr + ptsG (relation type not given).
  D-Mannose is linked to the complex of manZ + manY + manX (relation type not given).
  fruK is linked to beta-D-Fructose 1,6-bisphosphate (relation type not given).
  N-Acetyl-D-glucosamine is linked to nagE (relation type not given).
  Maltose/D-Glucose is linked to the complex of malX/c3408 [malX] + crr (relation type not given).
  D-Glucose/D-Glucoside is linked to c4758 [ptsG] (relation type not given).
  Sorbose is linked to the complex of c4982 [sorM] + c4983 [sorA] + c4984 [sorB] + c4985 [sorF] (relation type not given).
  ptsP activates ptsO by phosphorylation.
  ptsO activates ptsN by phosphorylation.
  Arbutin/Salicin is linked to bglF (relation type not given).
  Arbutin/Salicin/Cellobiose is linked to crr (relation type not given).
  N-Acetyl-D-galactosamine is linked to the complex of agaV + c3890 [agaE] + c3889 [agaW] + c3891 [agaF] (relation type not given).
  D-Galactosamine is linked to the complex of agaB + c3891 [agaF] + agaD + agaC (relation type not given).
  Nitrogen is linked to ptsN (relation type not given).
  alpha,alpha-Trehalose is linked to the complex of treB + crr (relation type not given).
  N-Acetylmuramate is linked to the complex of c2962 [murP] + crr (relation type not given).
  D-Sorbitol is linked to the complex of srlE + srlB + srlA (relation type not given).
  Galactitol is linked to the complex of gatB/c4278 [gatB] + gatC/c4279 [gatC] + gatA/c4277 [gatA] (relation type not given).
  Mannitol is linked to cmtB/cmtA/mtlA (relation type not given).
  Ascorbate is linked to the complex of sgaT/c0334 [ulaA] + ptxA/c0336 [ulaC] + sgaB/c0335 [ulaB] (relation type not given).
  Cellobiose/Chitobiose is linked to the complex of celB/c1958 [celB] + celA/c1959 [celA] + celC/c1957 [celC] (relation type not given).

Genes:
  ptsI (c2951): Phosphoenolpyruvate-protein phosphotransferase [K08483; EC 2.7.3.9]
  ptsH (c2950): Phosphocarrier protein HPr [K02784]
  c4283: Putative phosphocarrier protein [K02784]
  c4758: PTS system, glucose-specific IIBC component [K20118; EC 2.7.1.199]
  crr (c2952): PTS system, glucose-specific IIA component [K02777; EC 2.7.1.-]
  ptsG (c1373): PTS system, glucose-specific IIBC component [K02779; EC 2.7.1.199]
  nagE (c0755): PTS system, N-acetylglucosamine-specific IIABC component [K02804; EC 2.7.1.193]
  malX (c2013): PTS system, maltose and glucose-specific IIABC component [K02791; EC 2.7.1.199, 2.7.1.208]
  c3408: PTS system, maltose and glucose-specific IIABC component [K02791; EC 2.7.1.199, 2.7.1.208]
  bglF (c4644): PTS system, beta-glucoside-specific IIABC component [K02757; EC 2.7.1.-]
  treB (c5339): PTS system, trehalose-specific IIBC component [K02819; EC 2.7.1.201]
  c2962: Putative PTS system IIBC component yfeV [K11192; EC 2.7.1.192]
  cmtB (c3516): PTS system, mannitol (Cryptic)-specific IIA component [K02798; EC 2.7.1.197]
  cmtA (c3515): PTS system, mannitol (Cryptic)-specific IIBC component [K02800; EC 2.7.1.197]
  mtlA (c4416): PTS system, mannitol-specific IIABC component [K02800; EC 2.7.1.197]
  c1957: PTS system, cellobiose-specific IIA component [K02759; EC 2.7.1.196, 2.7.1.205]
  celC (c2135): PTS system, cellobiose-specific IIA component [K02759; EC 2.7.1.196, 2.7.1.205]
  c1959: PTS system, cellobiose-specific IIB component [K02760; EC 2.7.1.196, 2.7.1.205]
  celA (c2137): PTS system, cellobiose-specific IIB component [K02760; EC 2.7.1.196, 2.7.1.205]
  c1958: Putative conserved protein [K02761]
  celB (c2136): PTS system, cellobiose-specific IIC component [K02761]
  manX (c2223): PTS system, mannose-specific IIAB component [K02794; EC 2.7.1.191]
  manY (c2224): PTS system, mannose-specific IIC component [K02795]
  manZ (c2226): PTS system, mannose-specific IID component [K02796]
  c4985: Putative sorbose PTS component [K02812; EC 2.7.1.206]
  c4984: Putative sorbose PTS component [K02813; EC 2.7.1.206]
  c4983: PTS system, mannose-specific IIC component [K02814]
  c4982: PTS system, mannose-specific IID component [K02815]
  c3891: Putative phosphotransferase system enzyme subunit [K02744; EC 2.7.1.-]
  agaV (c3888): PTS system, N-acetylgalactosamine-specific IIB component 2 [K02745; EC 2.7.1.-]
  c3889: Putative phosphotransferase system enzyme subunit [K02746]
  c3890: PTS system, N-acetylgalactosamine-specific IID component [K02747]
  agaB (c3895): PTS system, N-acetylgalactosamine-specific IIB component 1 [K10984; EC 2.7.1.-]
  agaC (c3896): PTS system, N-acetylgalactosamine-specific IIC component 1 [K10985]
  agaD (c3897): PTS system, N-acetylgalactosamine-specific IID component [K10986]
  srlB (c3258): PTS system, glucitol/sorbitol-specific IIA component [K02781; EC 2.7.1.198]
  srlE (c3257): PTS system, glucitol/sorbitol-specific IIBC component [K02782; EC 2.7.1.198]
  srlA (c3256): PTS system, glucitol/sorbitol-specific IIC2 component [K02783]
  gatA (c2619): PTS system, galactitol-specific IIA component [K02773; EC 2.7.1.200]
  c4277: Putative phosphotransferase system enzyme subunit [K02773; EC 2.7.1.200]
  gatB (c2618): PTS system, galactitol-specific IIB component [K02774; EC 2.7.1.200]
  c4278: Putative phosphotransferase system enzyme subunit [K02774; EC 2.7.1.200]
  gatC (c2617): PTS system, galactitol-specific IIC component [K02775]
  c4279: PTS system, galactitol-specific IIC component [K02775]
  c0336: PTS system, mannitol (Cryptic)-specific IIA component [K02821; EC 2.7.1.194]
  ptxA (c5284): Unknown pentitol phosphotransferase enzyme II, A component [K02821; EC 2.7.1.194]
  c0335: Hypothetical protein [K02822; EC 2.7.1.194]
  sgaB (c5283): Unknown pentitol phosphotransferase enzyme II, B component [K02822; EC 2.7.1.194]
  c0334: Putative integral membrane protein [K03475]
  sgaT (c5281): Putative transport protein sgaT [K03475]
  fruB (c2704): PTS system, fructose-specific IIA/FPr component [K11183; EC 2.7.1.202]
  fruA (c2702): PTS system, fructose-specific IIBC component [K02770; EC 2.7.1.202]
  c4485: Putative PTS enzyme-ii fructose [K02770; EC 2.7.1.202]
  c4486: PTS system, fructose-like-2 IIB component 1 [K02769; EC 2.7.1.202]
  c4487: Putative phosphotransferase system (PTS), fructose-specific [K02768; EC 2.7.1.202]
  fruK (c2703): 1-phosphofructokinase [K00882; EC 2.7.1.56]
  ptsP (c3424): Phosphoenolpyruvate-protein phosphotransferase ptsP [K08484; EC 2.7.3.9]
  ptsO (c3966): Phosphocarrier protein NPr [K08485]
  ptsN (c3964): Nitrogen regulatory IIA protein [K02806; EC 2.7.1.-]

Name of this pathway: Phosphotransferase system (PTS) - Escherichia coli O6:K2:H1 CFT073 (UPEC)
KEGG pathway ecc02060
Class: Environmental Information Processing > Membrane transport
